Citric acid cycle in Pseudomonas stutzeri NF13
Subsystem of AGORA2 Pseudomonas stutzeri NF13, a genome-scale metabolic model of Pseudomonas stutzeri NF13, version 2.01. It holds 25 reactions and 24 genes.
Reactions are grouped by the subsystem they have in other AGORA2 strains.

1. succinate dehyrdogenase (SUCD4), EC 1.3.99.1
   Flavin adenine dinucleotide reduced + Ubiquinone-8 ⇌ Flavin adenine dinucleotide oxidized + Ubiquinol-8  (cytoplasm)
   Genes: (B381_RS16085 and B381_RS16090) or B381_RS16075 or B381_RS16080
   MetaNetX MNXR84240

2. 3-Carboxy-1-hydroxypropyl-ThPP:lipoamide (3CARLPDH), EC 1.2.4.2
   3-Carboxy-1-hydroxypropyl-ThPP + lipoamide ⇌ S-Succinyldihydrolipoamide + Thiamine diphosphate  (cytoplasm)
   Genes: 1212548.4.3194_11.peg or 1212548.4.3195_12.peg or 1212548.4.3196_13.peg
   MetaNetX MNXR79613

3. 2-oxoglutarate dehydrogenase (r0163c), EC 1.2.4.2
   2-Oxoglutarate + proton + Thiamine diphosphate → 3-Carboxy-1-hydroxypropyl-ThPP + Carbon dioxide  (cytoplasm)
   Genes: 1212548.4.3194_11.peg or 1212548.4.3195_12.peg or 1212548.4.3196_13.peg
   MetaNetX MNXR70375

4. aconitase (half-reaction A, Citrate hydro-lyase) (ACONTa), EC 4.2.1.3
   Citrate ⇌ cis-Aconitate + Water  (cytoplasm)
   Genes: B381_RS09035 or (B381_RS09035 and B381_RS14410)
   MetaNetX MNXR443

5. aconitase (half-reaction B, Isocitrate hydro-lyase) (ACONTb), EC 4.2.1.3
   cis-Aconitate + Water ⇌ Isocitrate  (cytoplasm)
   Genes: B381_RS09035 or (B381_RS14410 and B381_RS09035)
   MetaNetX MNXR30609

6. isocitrate dehydrogenase NAD irreversible (ICDHxi)
   Isocitrate + Nicotinamide adenine dinucleotide → 2-Oxoglutarate + Carbon dioxide + Nicotinamide adenine dinucleotide - reduced  (cytoplasm)

7. Isocitrate Dehydrogenase (NADP) (ICDHy), EC 1.1.1.42
   Isocitrate + Nicotinamide adenine dinucleotide phosphate → 2-Oxoglutarate + Carbon dioxide + Nicotinamide adenine dinucleotide phosphate - reduced  (cytoplasm)
   Genes: 1212548.4.855_10.peg or 1212548.4.855_10.peg or 1212548.4.856_7.peg

8. Isocitrate lyase (ICL), EC 4.1.3.1
   Isocitrate → glyoxylate + Succinate  (cytoplasm)
   Genes: 1212548.4.846_41.peg
   MetaNetX MNXR31733

9. succinate dehydrogenase (SUCD1i)
   Flavin adenine dinucleotide oxidized + Succinate → Flavin adenine dinucleotide reduced + Fumarate  (cytoplasm)

10. fumarate reductase (FRD2), EC 1.3.99.1
   Fumarate + Menaquinol 8 → Menaquinone 8 + Succinate  (cytoplasm)
   Genes: 1212548.4.3192_22.peg or 1212548.4.3193_23.peg
   MetaNetX MNXR26704

11. Malate dehydrogenase (menaquinone 8 as acceptor) (MDH3), EC 1.1.5.4
   L-malate + Menaquinone 8 → Menaquinol 8 + Oxaloacetate  (cytoplasm)
   Genes: 1212548.4.3424_40.peg
   MetaNetX MNXR26688

12. citrate synthase (CS), EC 2.3.3.1, 2.3.3.16, 2.3.3.3
   Acetyl-CoA + Water + Oxaloacetate → Citrate + Coenzyme A + proton  (cytoplasm)

13. Citrate Lyase (CITL), EC 4.1.3.6
   Citrate → Acetate + Oxaloacetate  (cytoplasm)
   Rhea 10763; KEGG R00362; MetaNetX MNXR96731

14. Malate Dehydrogenase (MDH), EC 1.1.1.299, 1.1.1.37
   L-malate + Nicotinamide adenine dinucleotide ⇌ proton + Nicotinamide adenine dinucleotide - reduced + Oxaloacetate  (cytoplasm)
   Rhea 21435; KEGG R00342; MetaNetX MNXR101439

15. Oxaloacetate synthase, reversible (OAASr), EC 2.3.3.1, 2.3.3.3, 4.1.3.7
   Citrate + Coenzyme A + proton ⇌ Acetyl-CoA + Water + Oxaloacetate  (cytoplasm)
   Genes: 1212548.4.3189.peg
   MetaNetX MNXR1298

16. phosphoenolpyruvate carboxykinase (PPCK), EC 4.1.1.49
   ATP + Oxaloacetate → ADP + Carbon dioxide + Phosphoenolpyruvate  (cytoplasm)
   Genes: B381_RS18430

17. succinate dehydrogenase (irreversible) (menaquinone8) (SUCDimq)
   Menaquinone 8 + Succinate → Fumarate + Menaquinol 8  (cytoplasm)
   Genes: 1212548.4.3190_29.peg or 1212548.4.3191_33.peg

18. fumarate reductase (FRD3), EC 1.3.99.1
   2-Demethylmenaquinol 8 + Fumarate → 2-Demethylmenaquinone 8 + Succinate  (cytoplasm)
   Genes: 1212548.4.3192_22.peg or 1212548.4.3193_23.peg
   MetaNetX MNXR69006

19. succinate dehydrogenase (irreversible) (SUCDi), EC 1.3.5.2
   Ubiquinone-8 + Succinate → Fumarate + Ubiquinol-8  (cytoplasm)
   Genes: 1212548.4.3190_29.peg or 1212548.4.3191_33.peg
   MetaNetX MNXR69008

20. fumarate reductase (FRD7), EC 1.3.99.1
   Fumarate + Ubiquinol-8 → Ubiquinone-8 + Succinate  (cytoplasm)

21. succinyl-CoA synthetase (ADP-forming) (SUCOAS), EC 6.2.1.5
   ATP + Coenzyme A + Succinate ⇌ ADP + hydrogenphosphate + Succinyl-CoA  (cytoplasm)
   Genes: 1212548.4.3197_21.peg or 1212548.4.3198_20.peg
   MetaNetX MNXR4958

22. succinyl-CoA:enzyme N6-(dihydrolipoyl)lysine S-succinyltransferase, irreversible (r0556ci)
   dihydrolipoamide + Succinyl-CoA → S-Succinyldihydrolipoamide + Coenzyme A  (cytoplasm)
   Genes: 1212548.4.3194_11.peg or 1212548.4.3195_12.peg or 1212548.4.3196_13.peg

23. Fumarase (FUM), EC 4.2.1.2
   Fumarate + Water ⇌ L-malate  (cytoplasm)
   Genes: 1212548.4.34_36.peg or 1212548.4.3951_34.peg
   Rhea 12463; KEGG R01082; MetaNetX MNXR99705

24. (S)-Malate:FAD oxidoreductase, irreversible (MALFADOi)
   Flavin adenine dinucleotide oxidized + L-malate → Flavin adenine dinucleotide reduced + Oxaloacetate  (cytoplasm)
   Genes: B381_RS17280

25. Malate dehydrogenase (ubiquinone 8 as acceptor) (MDH2), EC 1.1.5.4
   L-malate + Ubiquinone-8 → Oxaloacetate + Ubiquinol-8  (cytoplasm)
   Genes: 1212548.4.3424_40.peg
   MetaNetX MNXR69427

Genes: 1212548.4.3194_11.peg, 1212548.4.3195_12.peg, 1212548.4.3196_13.peg, B381_RS09035, B381_RS14410, 1212548.4.3192_22.peg, 1212548.4.3193_23.peg, 1212548.4.34_36.peg, 1212548.4.3951_34.peg, 1212548.4.855_10.peg, 1212548.4.856_7.peg, 1212548.4.846_41.peg, B381_RS17280, 1212548.4.3424_40.peg, 1212548.4.3189.peg, B381_RS18430, B381_RS16085, B381_RS16090, B381_RS16075, B381_RS16080, 1212548.4.3190_29.peg, 1212548.4.3191_33.peg, 1212548.4.3197_21.peg, 1212548.4.3198_20.peg